One subsystem of Path2Models BMID000000140370, a genome-scale metabolic model of Starkeya novella (strain ATCC 8093 / DSM 506 / CCM 1077 / IAM 12100 / NBRC 12443 / NCIB 9113): 46 reactions and 102 genes.
The model assigns no subsystems; reactions are grouped by the KEGG pathway of their KEGG reaction, so a group may be only a fragment of its pathway. Arrows are two-way because the pipeline did not curate directions.

1. isocitrate hydro-lyase (cis-aconitate-forming), EC 4.2.1.3
   H2O + cis-aconitate(3-) <=> isocitrate(3-)  (intracellular)
   Genes: Snov_1020 or Snov_3489

2. isocitrate glyoxylate-lyase (succinate-forming), EC 4.1.3.1
   isocitrate(3-) <=> succinate(2-) + glyoxylate  (intracellular)
   Genes: Snov_0815

3. L-Serine:glyoxylate aminotransferase, EC 2.6.1.45
   L-serine + glyoxylate <=> glycine + 3-hydroxypyruvate  (intracellular)
   Genes: Snov_2530 or Snov_1652 or MetaCyc_GCS4_2562_MONOMER

4. 5,10-Methylenetetrahydrofolate:glycine hydroxymethyltransferase, EC 2.1.2.1
   (6R)-5,10-methylenetetrahydrofolate + H2O + glycine <=> L-serine + (6S)-5,6,7,8-tetrahydrofolate  (intracellular)
   Genes: Snov_1652 or MetaCyc_GCS4_429_MONOMER or MetaCyc_GCS4_1672_MONOMER

5. 10-Formyltetrahydrofolate amidohydrolase, EC 3.5.1.10
   H2O + 10-formyltetrahydrofolate(2-) <=> H(+) + formate + (6S)-5,6,7,8-tetrahydrofolate  (intracellular)
   Genes: Snov_0462 or MetaCyc_GCS4_469_MONOMER

6. Formamide amidohydrolase, EC 3.5.1.49
   formamide + H2O <=> NH4(+) + formate  (intracellular)
   Genes: Snov_1175 or Snov_2425 or MetaCyc_GCS4_384_MONOMER or MetaCyc_GCS4_3271_MONOMER or MetaCyc_GCS4_4179_MONOMER or MetaCyc_GCS4_4189_MONOMER or MetaCyc_GCS4_1186_MONOMER or MetaCyc_GCS4_2456_MONOMER

7. Oxalate carboxy-lyase, EC 4.1.1.2
   H(+) + oxalate(2-) <=> CO(2) + formate  (intracellular)
   Genes: Snov_3533 or MetaCyc_GCS4_1321_MONOMER or MetaCyc_GCS4_3576_MONOMER

8. oxalyl-CoA carboxy-lyase (formyl-CoA-forming), EC 4.1.1.8
   H(+) + oxalyl-CoA(5-) <=> CO(2) + formyl-CoA(4-)  (intracellular)
   Genes: Snov_2978

9. Formate:NAD+ oxidoreductase, EC 1.2.1.2
   formate + NAD(+) <=> NADH(2-) + CO(2)  (intracellular)
   Genes: Snov_3272 or Snov_3504 or Snov_3505 or Snov_3506 or Snov_3849 or Snov_3851 or MetaCyc_GCS4_3546_MONOMER or MetaCyc_GCS4_3547_MONOMER or MetaCyc_GCS4_3548_MONOMER or MetaCyc_GCS4_3899_MONOMER

10. glyoxylate carboxy-lyase (dimerizing; tartronate-semialdehyde-forming), EC 4.1.1.47
   H(+) + 2 glyoxylate <=> CO(2) + 2-hydroxy-3-oxopropanoate  (intracellular)
   Genes: Snov_2983 or MetaCyc_GCS4_3016_MONOMER

11. hydroxypyruvate aldose-ketose-isomerase, EC 5.3.1.22
   3-hydroxypyruvate <=> 2-hydroxy-3-oxopropanoate  (intracellular)
   Genes: Snov_2984 or MetaCyc_GCS4_1946_MONOMER or MetaCyc_GCS4_3017_MONOMER

12. (R)-Glycerate:NAD+ oxidoreductase, EC 1.1.1.-, 1.1.1.60
   H(+) + NADH(2-) + 2-hydroxy-3-oxopropanoate <=> D-glycerate + NAD(+)  (intracellular)
   Genes: Snov_1745 or Snov_2985

13. D-Glycerate:NAD+ 2-oxidoreductase, EC 1.1.1.26, 1.1.1.29, 1.1.1.79, 1.1.1.81
   H(+) + NADH(2-) + 3-hydroxypyruvate <=> D-glycerate + NAD(+)  (intracellular)
   Genes: Snov_3108 or Snov_4156 or Snov_0241

14. D-Glycerate:NADP+ 2-oxidoreductase, EC 1.1.1.79, 1.1.1.81, 1.1.1.92
   H(+) + 3-hydroxypyruvate + NADPH <=> D-glycerate + NADP(+)  (intracellular)
   Genes: Snov_3108 or Snov_4156 or Snov_0241 or MetaCyc_GCS4_3142_MONOMER

15. (R)-Glycerate:NADP+ oxidoreductase, EC 1.1.1.60
   H(+) + 2-hydroxy-3-oxopropanoate + NADPH <=> D-glycerate + NADP(+)  (intracellular)
   Genes: Snov_1745 or Snov_2985 or MetaCyc_GCS4_1768_MONOMER or MetaCyc_GCS4_3018_MONOMER

16. ATP:(R)-glycerate 3-phosphotransferase, EC 2.7.1.31
   H(+) + 3-phospho-D-glycerate + ADP <=> D-glycerate + ATP  (intracellular)

17. glycolate:NADP+ oxidoreductase, EC 1.1.1.26, 1.1.1.79
   H(+) + NADPH + glyoxylate <=> glycolate + NADP(+)  (intracellular)
   Genes: Snov_4156 or Snov_0241 or Snov_2512 or Snov_3891 or Snov_3893 or Snov_3894

18. Glycolate:oxygen 2-oxidoreductase, EC 1.1.3.-, 1.1.3.15
   hydrogen peroxide + glyoxylate <=> glycolate + dioxygen  (intracellular)
   Genes: Snov_2512 or Snov_3891 or Snov_3893 or Snov_3894 or Snov_0241 or Snov_4156

19. Glycolate:NAD+ oxidoreductase, EC 1.1.1.26, 1.1.1.29, 1.1.1.79
   H(+) + NADH(2-) + glyoxylate <=> glycolate + NAD(+)  (intracellular)
   Genes: Snov_0241 or Snov_2512 or Snov_3891 or Snov_3893 or Snov_3894 or Snov_4156 or MetaCyc_GCS4_244_MONOMER

20. 2-Phosphoglycolate phosphohydrolase, EC 3.1.3.18
   H2O + 2-phosphonatoglycolate(3-) <=> glycolate + phosphate  (intracellular)
   Genes: Snov_0276 or Snov_0898 or Snov_2213 or MetaCyc_GCS4_908_MONOMER

21. glycolate:acceptor 2-oxidoreductase, EC 1.1.99.14
   AH2 + glyoxylate <=> glycolate + an oxidized electron acceptor  (intracellular)
   Genes: Snov_0241 or Snov_2512 or Snov_3891 or Snov_3893 or Snov_3894 or Snov_4156 or MetaCyc_GCS4_3943_MONOMER

22. (S)-malate:NAD+ oxidoreductase, EC 1.1.1.299, 1.1.1.37, 1.1.1.38
   H(+) + NADH(2-) + oxaloacetate <=> NAD(+) + (S)-malate  (intracellular)
   Genes: Snov_3299

23. acetyl-CoA:glyoxylate C-acetyltransferase (thioester-hydrolysing, carboxymethyl-forming), EC 2.3.3.9, 4.1.3.2
   H2O + acetyl-CoA(4-) + glyoxylate <=> H(+) + CoA + (S)-malate  (intracellular)
   Genes: Snov_0814 or MetaCyc_GCS4_823_MONOMER

24. (S)-Malate:CoA ligase (ADP-forming), EC 6.2.1.9
   CoA + ATP + (S)-malate <=> (S)-malyl-CoA + ADP + phosphate  (intracellular)
   Genes: MetaCyc_GCS4_3021_MONOMER

25. (3S)-3-carboxy-3-hydroxypropanoyl-CoA glyoxylate-lyase (acetyl-CoA-forming), EC 4.1.3.24
   acetyl-CoA(4-) + glyoxylate <=> (S)-malyl-CoA  (intracellular)

26. meso-tartrate:NAD+ oxidoreductase, EC 1.1.1.93, 1.3.1.7
   H(+) + NADH(2-) + 2-hydroxy-3-oxosuccinate(2-) <=> (2R,3S)-tartrate + NAD(+)  (intracellular)
   Genes: Snov_1602 or Snov_1606

27. R06180, EC 1.1.1.93
   H(+) + NADH(2-) + 2-hydroxy-3-oxosuccinate(2-) <=> NAD(+) + L-tartrate  (intracellular)
   Genes: Snov_1602 or Snov_1606

28. glycine synthase, EC 1.4.4.2, 1.8.1.4, 2.1.2.10
   glycine + (6S)-5,6,7,8-tetrahydrofolate + NAD(+) <=> NADH(2-) + CO(2) + NH4(+) + (6R)-5,10-methylenetetrahydrofolate  (intracellular)
   Genes: MetaCyc_GCS4_3344_MONOMER

29. Formate:ferricytochrome-b1 oxidoreductase, EC 1.2.2.1
   H(+) + CO(2) + ferrocytochrome b1 <=> formate + ferricytochrome b1  (intracellular)
   Genes: MetaCyc_GCS4_3546_MONOMER or MetaCyc_GCS4_3547_MONOMER or MetaCyc_GCS4_3548_MONOMER or MetaCyc_GCS4_3899_MONOMER

30. N-Formyl-L-glutamate amidohydrolase, EC 3.5.1.68
   formate + L-glutamate <=> N-formyl-L-glutamate(2-) + H2O  (intracellular)
   Genes: MetaCyc_GCS4_2740_MONOMER or MetaCyc_GCS4_3143_MONOMER or MetaCyc_GCS4_3608_MONOMER

31. L-Glutamate:ammonia ligase (ADP-forming), EC 6.3.1.2
   H(+) + L-glutamine zwitterion + ADP + phosphate <=> NH4(+) + ATP + L-glutamate  (intracellular)
   Genes: Snov_0337 or Snov_0414 or Snov_0455 or Snov_0935 or Snov_2222 or Snov_0412 or MetaCyc_GCS4_420_MONOMER or MetaCyc_GCS4_462_MONOMER or MetaCyc_GCS4_2251_MONOMER or MetaCyc_GCS4_421_MONOMER

32. Glycine:2-oxoglutarate aminotransferase, EC 2.6.1.4, 2.6.1.44
   2-oxoglutarate + glycine <=> glyoxylate + L-glutamate  (intracellular)
   Genes: Snov_2530

33. L-glutamate:ferredoxin oxidoreductase (transaminating), EC 1.4.7.1
   2 H(+) + 2 reduced ferredoxin + 2-oxoglutarate + L-glutamine zwitterion <=> 2 oxidized ferredoxin + 2 L-glutamate  (intracellular)
   Genes: MetaCyc_GCS4_463_MONOMER or MetaCyc_GCS4_2747_MONOMER or MetaCyc_GCS4_2746_MONOMER

34. 4-hydroxy-2-oxoglutarate glyoxylate-lyase (pyruvate-forming), EC 4.1.1.3, 4.1.2.14, 4.1.3.16
   pyruvate + glyoxylate <=> 4-hydroxy-2-oxoglutarate(2-)  (intracellular)
   Genes: Snov_2999

35. Glyoxylate:NADP+ oxidoreductase (CoA-oxalylating), EC 1.2.1.17
   H(+) + NADPH + oxalyl-CoA(5-) <=> CoA + NADP(+) + glyoxylate  (intracellular)

36. (R)-3-Hydroxybutanoyl-CoA:NADP+ oxidoreductase, EC 1.1.1.36
   H(+) + acetoacetyl-CoA(4-) + NADPH <=> (R)-3-hydroxybutanoyl-CoA(4-) + NADP(+)  (intracellular)
   Genes: Snov_2736

37. (3R)-3-Hydroxybutanoyl-CoA hydro-lyase, EC 1.1.1.36, 4.2.1.55
   H2O + crotonoyl-CoA(4-) <=> (R)-3-hydroxybutanoyl-CoA(4-)  (intracellular)

38. D-Ribulose 1,5-bisphosphate oxygenase, EC 4.1.1.-, 4.1.1.39
   2 H(+) + 3-phospho-D-glycerate + 2-phosphonatoglycolate(3-) <=> D-ribulose 1,5-bisphosphate(4-) + dioxygen  (intracellular)
   Genes: Snov_0428 or Snov_0429 or Snov_3661 or Snov_0615

39. hydrogen-peroxide:hydrogen-peroxide oxidoreductase, EC 1.11.1.21, 1.11.1.6
   2 H2O + dioxygen <=> 2 hydrogen peroxide  (intracellular)
   Genes: Snov_3749 or MetaCyc_GCS4_3795_MONOMER or MetaCyc_GCS4_4216_MONOMER

40. citrate hydro-lyase (cis-aconitate-forming), EC 4.2.1.3, 4.2.1.4
   H2O + cis-aconitate(3-) <=> citrate  (intracellular)
   Genes: Snov_1020 or Snov_3489 or MetaCyc_GCS4_3531_MONOMER

41. acetyl-CoA:oxaloacetate C-acetyltransferase (thioester-hydrolysing), EC 2.3.3.1, 2.3.3.3, 4.1.3.7
   H2O + acetyl-CoA(4-) + oxaloacetate <=> H(+) + CoA + citrate  (intracellular)
   Genes: Snov_1825 or Snov_0374 or Snov_3276 or Snov_4286 or MetaCyc_GCS4_1848_MONOMER

42. Acetyl-CoA:acetyl-CoA C-acetyltransferase, EC 2.3.1.16, 2.3.1.9
   CoA + acetoacetyl-CoA(4-) <=> 2 acetyl-CoA(4-)  (intracellular)
   Genes: Snov_0482 or Snov_2737

43. (R)-Methylmalonyl-CoA CoA-carbonylmutase, EC 5.4.99.2
   succinyl-CoA(5-) <=> (R)-methylmalonyl-CoA(5-)  (intracellular)
   Genes: Snov_0449 or Snov_0450 or Snov_2770 or Snov_2773

44. Methylmalonyl-CoA epimerase, EC 5.1.99.1
   (R)-methylmalonyl-CoA(5-) <=> (S)-methylmalonyl-CoA(5-)  (intracellular)
   Genes: Snov_1847

45. Propanoyl-CoA:carbon-dioxide ligase (ADP-forming), EC 6.4.1.3
   H(+) + (S)-methylmalonyl-CoA(5-) + ADP + phosphate <=> ATP + bicarbonate + propionyl-CoA(4-)  (intracellular)
   Genes: Snov_0451 or Snov_0452

46. (2S)-ethylmalonyl-CoA epimerase, EC 5.1.99.1
   (2S)-ethylmalonyl-CoA <=> (S)-ethylmalonyl-CoA  (intracellular)
   Genes: Snov_1847

Subsystem: Glyoxylate and dicarboxylate metabolism